iBmic (maureencarey/paradigm): Lipids
Organism: an organism or community that the file does not name
12 reactions.
The model file names no subsystems; reactions are grouped by the subsystem or pathway that their identifiers have in BiGG, VMH, KEGG or MetaCyc, so a group may be only a fragment of its pathway.

1. Fatty acid  CoA ligase  Iso C140 (FACOAL140_ISO)
   ATP + Coenzyme A + Fatty acid (Iso-C14:0) => AMP + Iso C140 CoA + Diphosphate  (cytoplasm)
   MetaNetX MNXR99146

2. Fatty acid  CoA ligase  anteiso C150 (FACOAL150_anteiso)
   ATP + Coenzyme A + Fatty acid (Anteiso-C15:0) => AMP + Anteiso C150 CoA + Diphosphate  (cytoplasm)
   MetaNetX MNXR99152

3. Fatty acid  CoA ligase  Iso C160 (FACOAL160_ISO)
   ATP + Coenzyme A + Fatty acid (iso-C16:0) => AMP + Iso C160 CoA + Diphosphate  (cytoplasm)
   MetaNetX MNXR99154

4. Fatty acid  CoA ligase  Iso C170 (FACOAL170_ISO)
   ATP + Coenzyme A + Fatty acid (Iso-C17:0) => AMP + Iso C170 CoA + Diphosphate  (cytoplasm)
   MetaNetX MNXR99160

5. Fatty acid  CoA ligase  anteiso C170 (FACOAL170_anteiso)
   ATP + Coenzyme A + Fatty acid (Anteiso-C17:0) => AMP + Anteiso C170 CoA + Diphosphate  (cytoplasm)
   MetaNetX MNXR99161

6. Phosphatidate cytidylyltransferase (PHCYT_BS)
   0.01 1 2 diacyl sn glycerol 3 phosphate + CTP + H+ => 0.01 CDPdiacylglycerol B subtilis + Diphosphate  (cytoplasm)
   MetaNetX MNXR143280

7. Fatty acid  CoA ligase  anteiso C171 (FACOAL171_anteiso)
   ATP + Coenzyme A + Fatty acid (Anteiso-C17:1) => AMP + Anteiso C171 CoA + Diphosphate  (cytoplasm)
   MetaNetX MNXR99163

8. Fatty acid  CoA ligase  Iso C161 (FACOAL161_ISO)
   ATP + Coenzyme A + Fatty acid (Iso-C16:1) => AMP + Iso C161 CoA + Diphosphate  (cytoplasm)
   MetaNetX MNXR99157

9. Fatty acid  CoA ligase  Iso C150 (FACOAL150_ISO)
   ATP + Coenzyme A + Fatty acid (Iso-C15:0) => AMP + Iso C150 CoA + Diphosphate  (cytoplasm)
   MetaNetX MNXR99151

10. Fatty acid  CoA ligase  Iso C171 (FACOAL171_ISO)
   ATP + Coenzyme A + Fatty acid (Iso-C17:1) => AMP + Iso C171 CoA + Diphosphate  (cytoplasm)
   MetaNetX MNXR99162

11. Di trans poly cis Decaprenyl diphosphateisopentenyl diphosphate undecaprenylcistransferase (IPDPUPT)
   7 Isopentenyl diphosphate + Trans trans cis Geranylgeranyl pyrophosphate => Di trans poly cis Undecaprenyl diphosphate + 7 Diphosphate  (cytoplasm)
   MetaNetX MNXR100875

12. Phosphatidylserine decarboxylase (PSDC_BS)
   0.01 Phosphatidylserine B subtilis => CO2 + 0.01 Phosphatidylethanolamine B subtilis  (cytoplasm)
   MetaNetX MNXR143322